One subsystem of BPE_RA9 (Devlin-Moyer/macaw), a genome-scale metabolic model of an organism or community that the file does not name: 4 reactions and 5 genes.

1. FAD synthetase;FMN adenylyltransferase, EC 2.7.7.2
   ATP + FMN + H+ => FAD + diphosphate  (system)
   Genes: BP1754

2. 3,4 dihydroxy-2-butanone-4-phosphate synthase;3,4-dihydroxy-2-butanone-4-phosphate synthase;3,4-dihydroxy-2-butanone 4-phosphate synthase, EC 4.1.99.12
   D-ribulose 5-phosphate => 1-deoxy-L-glycero-tetrulose 4-phosphate + formate + H+  (system)
   Genes: BP0471 or BP3484

3. 6,7-dimethyl-8-ribityllumazine synthase, EC 2.5.1.78
   5-amino-6-(D-ribitylamino)uracil + 1-deoxy-L-glycero-tetrulose 4-phosphate => 6,7-dimethyl-8-(1-D-ribityl)lumazine + H+ + phosphate + 2 H2O  (system)
   Genes: BP3485

4. riboflavine synthetase;riboflavin synthase;riboflaving synthase, EC 2.5.1.9
   2 6,7-dimethyl-8-(1-D-ribityl)lumazine + H+ => 5-amino-6-(D-ribitylamino)uracil + riboflavin  (system)
   Genes: BP2874

Subsystem: flavin biosynthesis II (archaea)